Cardiolipin Biosynthesis CL(a-13:0/i-19:0/i-16:0/i-22:0) (SMP0047708, PW048614)

Organism: Homo sapiens
Category: Disease

Reactions:
1. NADH + Dihydroxyacetone phosphate + Hydrogen Ion => NAD + Glycerol 3-phosphate; catalysed by Glycerol-3-phosphate dehydrogenase [NAD(+)], cytoplasmic (GPD1)
2. Anteisotridecanoyl-CoA + Glycerol 3-phosphate => Coenzyme A + LPA(a-13:0/0:0); catalysed by Glycerol-3-phosphate acyltransferase 1, mitochondrial (GPAM)
3. LPA(a-13:0/0:0) + Isononadecanoyl-CoA => Coenzyme A + PA(a-13:0/i-19:0); catalysed by 1-acyl-sn-glycerol-3-phosphate acyltransferase epsilon (AGPAT5)
4. Cytidine triphosphate + PA(a-13:0/i-19:0) => CDP-DG(a-13:0/i-19:0) + Pyrophosphate; catalysed by Phosphatidate cytidylyltransferase 2 (CDS2); EC 2.7.7.41
5. CDP-DG(a-13:0/i-19:0) + Glycerol 3-phosphate => Cytidine monophosphate + PGP(a-13:0/i-19:0); catalysed by CDP-diacylglycerol--glycerol-3-phosphate 3-phosphatidyltransferase, mitochondrial (PGS1); EC 2.7.8.5
6. Water + PGP(a-13:0/i-19:0) => PG(a-13:0/i-19:0) + Phosphate; catalysed by Phosphatidylglycerophosphatase and protein-tyrosine phosphatase 1 (PTPMT1)
7. PG(a-13:0/i-19:0) + CDP-DG(i-16:0/i-22:0) => Cytidine monophosphate + CL(a-13:0/i-19:0/i-16:0/i-22:0); catalysed by Cardiolipin synthase (CRLS1)

Linked pathways:
Glycolysis via Dihydroxyacetone phosphate

Proteins:
Phosphatidate cytidylyltransferase 2 (CDS2, O95674); Cardiolipin synthase (CRLS1, Q9UJA2); CDP-diacylglycerol--glycerol-3-phosphate 3-phosphatidyltransferase, mitochondrial (PGS1, Q32NB8); Glycerol-3-phosphate acyltransferase 1, mitochondrial (GPAM, Q9HCL2); Glycerol-3-phosphate dehydrogenase [NAD(+)], cytoplasmic (GPD1, P21695); Phosphatidylglycerophosphatase and protein-tyrosine phosphatase 1 (PTPMT1, Q8WUK0); 1-acyl-sn-glycerol-3-phosphate acyltransferase epsilon (AGPAT5, Q9NUQ2)

Metabolites:
Anteisotridecanoyl-CoA; CDP-DG(a-13:0/i-19:0); CDP-DG(i-16:0/i-22:0); CL(a-13:0/i-19:0/i-16:0/i-22:0); Coenzyme A; Cytidine monophosphate; Cytidine triphosphate; Dihydroxyacetone phosphate; Glycerol 3-phosphate; Hydrogen Ion; Isononadecanoyl-CoA; LPA(a-13:0/0:0); NAD; NADH; PA(a-13:0/i-19:0); PG(a-13:0/i-19:0); PGP(a-13:0/i-19:0); Phosphate; Pyrophosphate; Water

Description:
Cardiolipin (CL) is an important component of the inner mitochondrial membrane where it constitutes about 20% of the total lipid composition. It is essential for the optimal function of numerous enzymes that are involved in mitochondrial energy metabolism. (Wikipedia) Cardiolipin biosynthesis occurs mainly in the mitochondria, but there also exists an alternative synthesis route for CDP-diacylglycerol that takes place in the endoplasmic reticulum. This second route may supplement this pathway. All membrane-localized enzymes are coloured dark green in the image. First, dihydroxyacetone phosphate (or glycerone phosphate) from glycolysis is used by the cytosolic enzyme glycerol-3-phosphate dehydrogenase [NAD(+)] to synthesize sn-glycerol 3-phosphate. Second, the mitochondrial outer membrane enzyme glycerol-3-phosphate acyltransferase esterifies an acyl-group to the sn-1 position of sn-glycerol 3-phosphate to form 1-acyl-sn-glycerol 3-phosphate (lysophosphatidic acid or LPA). Third, the enzyme 1-acyl-sn-glycerol-3-phosphate acyltransferase converts LPA into phosphatidic acid (PA or 1,2-diacyl-sn-glycerol 3-phosphate) by esterifying an acyl-group to the sn-2 position of the glycerol backbone. PA is then transferred to the inner mitochondrial membrane to continue cardiolipin synthesis. Fourth, magnesium-dependent phosphatidate cytidylyltransferase catalyzes the conversion of PA into CDP-diacylglycerol. Fifth, CDP-diacylglycerol--glycerol-3-phosphate 3-phosphatidyltransferase synthesizes phosphatidylglycerophosphate (PGP). Sixth, phosphatidylglycerophosphatase and protein-tyrosine phosphatase dephosphorylates PGP to form phosphatidylglycerol (PG). Last, cardiolipin synthase catalyzes the synthesis of cardiolipin by transferring a phosphatidyl group from a second CDP-diacylglycerol to PG. It requires a divalent metal cation cofactor. Newly synthesized cardiolipins undergo remodeling, a process carried out by the enzyme tafazzin. A mutated tafazzin gene disrupts this post-synthetic remodeling and causes Barth syndrome (BTHS), an X-linked human disease (PMID: 16973164). BTHS patients seem to lack acyl specificity and consequently, many potential cardiolipin species can exist (PMID: 16226238).

References:
PMID 16678169, PMID 21173190, PMID 22409430, PMID 18238778, PMID 16460752, PMID 24549054, PMID 7772607, PMID 14702039, PMID 17974005